EMBL GEMs Phaeobacter gallaeciensis JL2886: Transport, Outer Membrane
Organism: Phaeobacter gallaeciensis JL2886
19 reactions and 8 genes.
The model file names no subsystems; reactions are grouped by the subsystem or pathway that their identifiers have in BiGG, VMH, KEGG or MetaCyc, so a group may be only a fragment of its pathway.

- 3-Methylbutanoic acid [extracellular space] <-> 3-Methylbutanoic acid [periplasm]. 3-methylbutanoic acid transport via diffusion (extracellular to periplasm), encoded by WP_065273582.1 or WP_082996085.1.
- 3-Oxoadipate [extracellular space] <-> 3-Oxoadipate [periplasm]. 3OXOADPt LPAREN ex RPAREN, no gene assigned.
- Arsenate [extracellular space] <-> Arsenate [periplasm]. Arsenate transporter (extracellular to periplasm), encoded by WP_065273582.1 or WP_082996085.1.
- Butanol [extracellular space] <-> Butanol [periplasm]. Butanol transport via diffusion (extracellular to periplasm), encoded by WP_065273582.1 or WP_082996085.1.
- Benzaldehyde [periplasm] <-> Benzaldehyde [extracellular space]. Benzaldehyde transport via diffusion (Extra-organism to periplasm), encoded by WP_065273582.1 or WP_082996085.1.
- Catechol [extracellular space] <-> Catechol [periplasm]. Catechol transport via diffusion  extracellular to periplasm, no gene assigned.
- Ferulate [extracellular space] <-> Ferulate [periplasm]. Ferulate transport via diffusion  extracellular to periplasm, no gene assigned.
- Guanine [extracellular space] <-> Guanine [periplasm]. Guanine transport via diffusion (extracellular to periplasm), encoded by WP_065273582.1 or WP_082996085.1.
- 4-Hydroxyphenylacetate [extracellular space] <-> 4-Hydroxyphenylacetate [periplasm]. 4-hydroxyphenylacetate transport via diffusion (extracellular to periplasm), no gene assigned.
- Isobutyrate [extracellular space] <-> Isobutyrate [periplasm]. Isobutyrate transport via diffusion (extracellular to periplasm), encoded by WP_065273582.1 or WP_082996085.1.
- KDO(2)-lipid IV(A) [periplasm] -> KDO(2)-lipid IV(A) [extracellular space]. KDO(2)-lipid IV A transport via vector (periplasm to extracellular), no gene assigned.
- Oxalate [extracellular space] <-> Oxalate [periplasm]. Oxalate:Formate antiporter (extracellular to periplasm), encoded by WP_065273582.1 or WP_082996085.1.
- Trans 4 Hydroxycinnamate [extracellular space] <-> Trans 4 Hydroxycinnamate [periplasm]. T4HCINNM transport via diffusion  extracellular to periplasm, no gene assigned.
- Toluene [extracellular space] <-> Toluene [periplasm]. Toluene  outer membrane porin transport, encoded by WP_065273582.1 or WP_082996085.1.
- Vanillin [extracellular space] <-> Vanillin [periplasm]. Vanillin transport via diffusion  extracellular to periplasm, no gene assigned.
- Novobiocin [extracellular space] <-> Novobiocin [periplasm]. Novobiocin transport via diffusion (extracellular to periplasm), spontaneous (no gene).
- H+ [periplasm] + Novobiocin [periplasm] -> H+ [cytosol] + Novobiocin [extracellular space]. Novobiocin transport via TolC system, encoded by (WP_065270478.1 and WP_065270894.1 and WP_065272463.1) or (WP_065270479.1 and WP_065270894.1 and WP_065272462.1) or (WP_065270894.1 and WP_065272462.1 and WP_065272463.1) or (WP_065270894.1 and WP_065272462.1 and WP_065272920.1).
- Rifampin [extracellular space] <-> Rifampin [periplasm]. Rifampin transport via diffusion (extracellular to periplasm), spontaneous (no gene).
- H+ [periplasm] + Rifampin [periplasm] -> H+ [cytosol] + Rifampin [extracellular space]. Rifampin transport via TolC system, encoded by (WP_065270478.1 and WP_065270894.1 and WP_065272463.1) or (WP_065270479.1 and WP_065270894.1 and WP_065272462.1) or (WP_065270894.1 and WP_065272462.1 and WP_065272463.1) or (WP_065270894.1 and WP_065272462.1 and WP_065272920.1).

Genes: WP_065273582.1, WP_082996085.1, WP_065270478.1, WP_065270894.1, WP_065272463.1, WP_065270479.1, WP_065272462.1, WP_065272920.1